starch biosynthesis in an organism or community that the file does not name
Subsystem of SRR22360844_bin.10 (ParkinsonLab/Chicken_microbiome), a genome-scale metabolic model of an organism or community that the file does not name. It holds 5 reactions and 1 gene.
The model file names no subsystems; reactions are grouped by the subsystem or pathway that their identifiers have in BiGG, VMH, KEGG or MetaCyc, so a group may be only a fragment of its pathway.

1. alpha-D-Glucose 1-phosphate 1,6-phosphomutase (rxn00704_c0), EC 5.4.2.2, 2.7.5.1
   Glucose-1-phosphate <=> D-glucose-6-phosphate  (cytosol)
   Genes: k141_99261_5301_4006
   KEGG R08639; MetaNetX MNXR102548

2. D-Ribose 1,5-phosphomutase (rxn00778_c0), EC 5.4.2.2, 2.7.5.1
   Ribose 1-phosphate <=> ribose-5-phosphate  (cytosol)
   Genes: k141_99261_5301_4006
   MetaNetX MNXR106810

3. alpha-D-Hexose 1-phosphate 1,6-phosphomutase (rxn02379_c0), EC 5.4.2.2, 2.7.5.1
   alpha-D-Hexose 1-phosphate <=> alpha-D-Hexose 6-phosphate  (cytosol)
   Genes: k141_99261_5301_4006
   KEGG R03319; MetaNetX MNXR108091

4. alpha-D-glucose 1,6-phosphomutase (rxn12204_c0), EC 5.4.2.2, 2.7.5.1
   Glucose-1-phosphate <=> beta-D-Glucose 6-phosphate  (cytosol)
   Genes: k141_99261_5301_4006

5. D-Ribose 1,5-phosphomutase (rxn15115_c0), EC 5.4.2.2, 2.7.5.1
   Ribose 1-phosphate <=> alpha-D-Ribose 5-phosphate  (cytosol)
   Genes: k141_99261_5301_4006